AGORA2 Bifidobacterium stercoris DSM 24849, a genome-scale metabolic model of Bifidobacterium stercoris DSM 24849: subsystems with one or two reactions

1. 4-Nitrophenyl phosphate phosphohydrolase, EC 3.1.3.1, 3.1.3.2, 3.1.3.41
   4-nitrophenyl phosphate(2-) + H2O => H+ + phosphate + 4-Hydroxynitrobenzene, p-Nitrophenol  (cytosol)
   Genes: g.239977.CDS.688 or g.239977.CDS.423
Subsystem: Aminobenzoate degradation

1. 6-phospho-3-hexuloisomerase, EC 5.3.1.27
   D-arabino-6-Phospho-hex-3-ulose <=> D-Fructose 6-phosphate  (cytosol)
   Genes: g.239977.CDS.1362
Subsystem: Methane metabolism

1. Aminobutyraldehyde Dehydrogenase, EC 1.2.1.-, 1.2.1.19, 1.2.1.3
   4-Aminobutanal + H2O + NAD+ => 4-Aminobutanoate + 2 H+ + NADH  (cytosol)
   Genes: g.239977.CDS.1589
2. Aspartate 1-Decarboxylase, EC 4.1.1.11, 4.1.1.15
   L-aspartate + H+ => beta-alanine + CO2  (cytosol)
   Genes: g.239977.CDS.826
Subsystem: Beta-alanine metabolism

1. Acetyl Coenzyme A Acp Transacylase, EC 2.3.1.38
   acyl carrier protein + Acetyl-CoA <=> Acetyl-ACP + CoA  (cytosol)
Subsystem: Fatty acid oxidation

1. biotin-[acetyl-CoA-carboxylase] ligase, irreversible, EC 6.2.1.11, 6.3.4.9, 6.3.4.10, 6.3.4.11, 6.3.4.15
   Biotinyl-5-AMP + Diphosphate => ATP + Biotin + H+  (cytosol)
   Genes: g.239977.CDS.1794
2. biotin-carboxyl-carrier-protein:carbon-dioxide ligase (ADP-forming)
   Holocarboxylase (biotin covalent bound to Lys residue of apoC) + ATP + Bicarbonate => ADP + Carboxybiotin-carboxyl-carrier protein + H+ + phosphate  (cytosol)
   Genes: g.239977.CDS.1794 and unknown gene and g.239977.CDS.1776 and g.239977.CDS.1776
Subsystem: Biotin metabolism

1. 4-carboxymuconolactone decarboxylase, EC 4.1.1.44
   2-Carboxy-2,5-dihydro-5-oxofuran-2-acetate + H+ => 5-Oxo-4,5-dihydrofuran-2-acetate + CO2  (cytosol)
   Genes: g.239977.CDS.976 or g.239977.CDS.651 or g.239977.CDS.560
Subsystem: Benzoate degradation

1. galactarate dehydratase, EC 4.2.1.42
   D-Galactarate => 5-Dehydro-4-deoxy-D-glucarate + H2O  (cytosol)
   Genes: g.239977.CDS.1874 or g.239977.CDS.1366
Subsystem: Ascorbate and aldarate metabolism

1. Glucosyltransferase IV, reversible, EC 2.4.1.-
   phosphate + Sucrose <=> D-Fructose + D-Glucose 1-phosphate  (cytosol)
   Genes: g.239977.CDS.1381
2. 3-deoxy-manno-octulosonate cytidylyltransferase, EC 2.7.7.38
   CTP + 3-Deoxy-D-manno-2-octulosonate => CMP-3-deoxy-D-manno-octulosonate + Diphosphate  (cytosol)
   Genes: g.239977.CDS.755
Subsystem: Lipopolysaccharide biosynthesis

1. glutamyl-tRNA reductase, EC 1.2.1.70
   L-Glutamyl-tRNA(Glu) + H+ + NADPH => L-Glutamate 1-semialdehyde + NADP+ + tRNA (Glu)  (cytosol)
2. Glutamyl-tRNA synthetase, EC 6.1.1.17
   ATP + L-glutamate + tRNA (Glu) => AMP + L-Glutamyl-tRNA(Glu) + Diphosphate  (cytosol)
   Genes: g.239977.CDS.1885
Subsystem: tRNA Charging

1. GTP Cyclohydrolase I, EC 3.5.4.16
   GTP + H2O => 7,8-dihydroneopterin 3-triphosphate(4-) + Formate + H+  (cytosol)
   Genes: g.239977.CDS.1271
Subsystem: Tetrahydrobiopterin metabolism

1. Carboxylic Acid Dissociation, EC 4.2.1.1
   CO2 + H2O <=> H+ + Bicarbonate  (cytosol)
   Genes: g.239977.CDS.1311
Subsystem: Miscellaneous

1. Mevalonate Kinase (ATP) Cytosol
   ATP + (R)-mevalonate => (R)-5-phosphonatomevalonate(3-) + ADP + H+  (cytosol)
   Genes: g.239977.CDS.754
Subsystem: Squalene and cholesterol synthesis

1. Sialidase, Cytosol (Neu2)
   GT1b + H2O => N-acetylneuraminate + GD1b  (cytosol)
   Genes: g.239977.CDS.413 or g.239977.CDS.510 or g.239977.CDS.1303 or g.239977.CDS.349 or g.239977.CDS.174
Subsystem: O-glycan degradation

1. Inorganic Diphosphatase, EC 3.6.1.1
   H2O + Diphosphate => H+ + 2 phosphate  (cytosol)
   Genes: g.239977.CDS.1406
Subsystem: Oxidative phosphorylation

1. Retinol Dehydrogenase (All-Trans), EC 1.1.1.1, 1.1.1.105
   NAD+ + All-trans-Retinol <=> H+ + NADH + All-trans-Retinal  (cytosol)
   Genes: g.239977.CDS.1154
Subsystem: Vitamin A metabolism

1. RE1944, EC 2.3.1.65
   ATP + Lipoate <=> lipoyl-AMP(1-) + Diphosphate  (cytosol)
   Genes: g.239977.CDS.411
Subsystem: Lipoate metabolism

1. RE2636
   lithocholate + H+ + NADPH + O2 => deoxycholic acid + H2O + NADP+  (cytosol)
2. Alcohol Dehydrogenase Bile Acid Biosynthesis
   NAD+ + 5beta-cholestane-3alpha,7alpha,26-triol <=> H+ + NADH + 3alpha,7alpha-dihydroxy-5beta-cholestan-26-al  (cytosol)
   Genes: g.239977.CDS.1154
Subsystem: Bile acid synthesis

1. Selanocystathionine Beta-Synthase, EC 4.2.1.22
   Selenohomocysteine + L-serine => H2O + Selenocystathionine  (cytosol)
   Genes: g.239977.CDS.1652
Subsystem: Selenoamino acid metabolism

1. DTDPglucose 4, 6-Dehydratase, EC 4.2.1.46
   dTDP-glucose(2-) => dTDP-4-dehydro-6-deoxy-alpha-D-glucose(2-) + H2O  (cytosol)
   Genes: g.239977.CDS.1874 or g.239977.CDS.1366
Subsystem: Nucleotide sugar metabolism

1. hydrogen peroxide reductase (thioredoxin), EC 1.11.1.7
   Hydrogen peroxide + Reduced thioredoxin => 2 H2O + Oxidized thioredoxin  (cytosol)
   Genes: g.239977.CDS.153
Subsystem: ROS detoxification

1. Thioredoxin reductase (EC 1.8.1.9)
   H+ + NADPH + Oxidized thioredoxin <=> NADP+ + Reduced thioredoxin  (cytosol)
   Genes: g.239977.CDS.818
Subsystem: Sulfur metabolism